Cardiolipin Biosynthesis CL(10:0/14:1(9Z)/16:0/24:1(11Z)) (PW004572)

Organism: Saccharomyces cerevisiae S288C
Source: YMDB

Reactions of these enzymes among the pathway's metabolites:
1. PA(10:0/14:1(9Z)) + Hydrogen Ion + Cytidine triphosphate => Pyrophosphate + CDP-DG(10:0/14:1(9Z)); enzyme: Phosphatidate cytidylyltransferase (CDS1), Phosphatidate cytidylyltransferase, mitochondrial (TAM41)
2. CDP-DG(10:0/14:1(9Z)) + Glycerol 3-phosphate => PGP(16:0/16:0) + Hydrogen Ion + Cytidine monophosphate; enzyme: CDP-diacylglycerol--glycerol-3-phosphate 3-phosphatidyltransferase (PGS1)
3. PGP(16:0/16:0) + water => phosphate + PG(16:0/16:0); enzyme: Phosphatidylglycerophosphatase GEP4, mitochondrial (GEP4)
4. PG(16:0/16:0) + CDP-DG(16:0/24:1(11Z)) => Cytidine monophosphate + Hydrogen Ion + CL(10:0/14:1(9Z)/16:0/24:1(11Z)); enzyme: Cardiolipin synthase (CRD1)
5. CL(10:0/14:1(9Z)/16:0/24:1(11Z)) => 1-MLCL(0:0/10:0/14:1(9Z)/16:0); enzyme: Cld1p (N1P9W4)
6. 2-MLCL(10:0/14:1(9Z)/16:0/0:0) => CL(10:0/14:1(9Z)/16:0/24:1(11Z)); enzyme: Taz1p (N1NWI7)

Proteins:
Probable 1-acyl-sn-glycerol-3-phosphate acyltransferase (SLC1, YDL052C, P33333); Glycerol-3-phosphate O-acyltransferase 1 (GPT1, YBL011W, P32784); Glycerol-3-phosphate O-acyltransferase 2 (GPT2, YKR067W, P36148); Lysophospholipid acyltransferase (ALE1, YOR175C, Q08548); CDP-diacylglycerol--glycerol-3-phosphate 3-phosphatidyltransferase (PGS1, YCL004W, P25578); Phosphatidate cytidylyltransferase (CDS1, YBR029C, P38221); Cardiolipin synthase (CRD1, YDL142C, Q07560); Lipase 5 (TGL5, YOR081C, Q12043); Lipase 4 (TGL4, YKR089C, P36165); Phosphatidylglycerophosphatase GEP4, mitochondrial (GEP4, YHR100C, P38812); Taz1p (N1NWI7); Cld1p (N1P9W4); Mitochondrial distribution and morphology protein 35 (MDM35, YKL053C-A, O60200); Mitochondrial distribution and morphology protein 10 (MDM10, YAL010C, P18409); Maintenance of mitochondrial morphology protein 1 (MMM1, YLL006W, P41800); Mitochondrial distribution and morphology protein 34 (MDM34, YGL219C, P53083); Phosphatidate cytidylyltransferase, mitochondrial (TAM41, YGR046W, P53230); Protein UPS1, mitochondrial (UPS1, YLR193C, Q05776); Lysophosphatidic acid:oleoyl-CoA acyltransferase 1 (LOA1, YPR139C, Q06508); Mitochondrial distribution and morphology protein 12 (MDM12, YOL009C, Q92328)

Metabolites:
Coenzyme A; Glycerol 3-phosphate; Pyrophosphate; LPA(16:0/0:0); Cytidine triphosphate; Palmityl-CoA; Dihydroxyacetone phosphate; Cytidine monophosphate; NADPH; NADP; hexadec-2-enoyl-CoA; palmitoyl-CoA; hydron; water; phosphate; PA(16:0/16:1(9Z)); CL(10:0/14:1(9Z)/16:0/24:1(11Z)); 1-MLCL(0:0/10:0/14:1(9Z)/16:0); 2-MLCL(10:0/14:1(9Z)/16:0/0:0); CDP-DG(10:0/14:1(9Z)); CDP-DG(16:0/24:1(11Z)); PA(10:0/14:1(9Z)); PGP(16:0/16:0); PG(16:0/16:0); Glycerone phosphate